Os_PlantSeed_SEED_model (rtsantos3/RiceMM): (aminomethyl)phosphonate degradation
Organism: Oryza sativa Japonica Group
5 reactions and 14 genes.
The model file names no subsystems; reactions are grouped by the subsystem or pathway that their identifiers have in BiGG, VMH, KEGG or MetaCyc, so a group may be only a fragment of its pathway.

reaction | equation | compartment | EC | gene rule | PMID
rxn00001_c0: Pyrophosphate phosphohydrolase | H2O + PPi <=> 2 Phosphate + H+ | cytosol | 3.6.1.1 | LOC_Os01g64670 or LOC_Os01g74350 or LOC_Os02g47600 or LOC_Os05g02310 or LOC_Os05g36260 or LOC_Os10g26600 | -
rxn00001_d0: Pyrophosphate phosphohydrolase | H2O + PPi <=> 2 Phosphate + H+ | stroma | 3.6.1.1 | LOC_Os02g52940 | -
rxn00001_g0: Pyrophosphate phosphohydrolase | H2O + PPi <=> 2 Phosphate + H+ | Golgi | 3.6.1.1 | LOC_Os02g33490 | -
rxn00001_v0: Pyrophosphate phosphohydrolase | H2O + PPi <=> 2 Phosphate + H+ | vacuole | 3.6.1.1 | LOC_Os01g23580 or LOC_Os02g09150 or LOC_Os02g55890 or LOC_Os05g06480 or LOC_Os06g08080 or LOC_Os06g43660 | -
rxn00001_w0: Pyrophosphate phosphohydrolase | H2O + PPi <=> 2 Phosphate + H+ | cell_Wall | 3.6.1.1 | LOC_Os01g23580 or LOC_Os02g09150 or LOC_Os02g55890 or LOC_Os05g06480 or LOC_Os06g08080 or LOC_Os06g43660 | -